One subsystem of AGORA2 Helicobacter pylori Hp P 16, a genome-scale metabolic model of Helicobacter pylori Hp P 16, version 2.01: 13 reactions and 17 genes.
Reactions are grouped by the subsystem they have in other AGORA2 strains.

1. Lysine biosynthesis AAA pathway 2/AcetylCoA to Lysine
   N2-Acetyl-L-aminoadipyl-delta-phosphate + NADPH => N2-Acetyl-L-aminoadipate semialdehyde + NADP+ + phosphate  (cytoplasm)
   Genes: AYS05_RS05345 or WP_000860946.1

2. N2-(D-1-carboxylethyl)-L-lysine:NADP+ oxidoreductase (L-lysine-forming)
   H2O + Lysopine + NADP+ <=> H+ + L-lysine + NADPH + Pyruvate  (cytoplasm)
   Genes: WP_000404491.1 or AYS05_RS05195

3. lysine decarboxylase, EC 4.1.1.18
   H+ + L-lysine => 1,5-Diaminopentane + CO2  (cytoplasm)
   Genes: AYS05_RS02500 or WP_001158579.1

4. 4-hydroxy-tetrahydrodipicolinate synthase
   L-Aspartate 4-semialdehyde + Pyruvate <=> 4-hydroxy-tetrahydrodipicolinate + H2O + H+  (cytoplasm)
   Genes: 992081.3.416.peg

5. 4-hydroxy-tetrahydrodipicolinate reductase
   4-hydroxy-tetrahydrodipicolinate + H+ + NADH <=> H2O + NAD+ + 2,3,4,5-Tetrahydrodipicolinate  (cytoplasm)
   Genes: 992081.3.652.peg

6. tetrahydrodipicolinate succinylase, EC 2.3.1.117
   H2O + Succinyl-CoA + 2,3,4,5-Tetrahydrodipicolinate => CoA + N-Succinyl-2-L-amino-6-oxoheptanedioate  (cytoplasm)
   Genes: 992081.3.750.peg

7. succinyldiaminopimelate transaminase, EC 2.6.1.17
   2-Oxoglutarate + N-Succinyl-LL-2,6-diaminoheptanedioate <=> L-glutamate + N-Succinyl-2-L-amino-6-oxoheptanedioate  (cytoplasm)
   Genes: 992081.3.748_9.peg

8. N6-(L-1,3-Dicarboxypropyl)-L-lysine:NAD+ oxidoreductase
   H2O + NAD+ + L-saccharopinate(1-) <=> L-allysine + L-glutamate + H+ + NADH  (cytoplasm)
   Genes: WP_000557678.1

9. N-acetyl-L,L-diaminopimelate deacetylase, EC 3.5.1.47
   H2O + N6-Acetyl-LL-2,6-diaminoheptanedioate <=> LL-2,6-Diaminoheptanedioate + Acetate  (cytoplasm)
   Genes: 992081.3.682_17.peg

10. diaminopimelate epimerase, EC 5.1.1.7
   LL-2,6-Diaminoheptanedioate <=> meso-2,6-Diaminoheptanedioate  (cytoplasm)
   Genes: AYS05_RS03280 or WP_000232409.1

11. diaminopimelate decarboxylase, EC 4.1.1.20
   meso-2,6-Diaminoheptanedioate + H+ => CO2 + L-lysine  (cytoplasm)
   Genes: 992081.3.412_21.peg

12. succinyl-diaminopimelate desuccinylase, EC 3.5.1.18
   H2O + N-Succinyl-LL-2,6-diaminoheptanedioate => LL-2,6-Diaminoheptanedioate + Succinate  (cytoplasm)
   Genes: 992081.3.195.peg

13. rxn01421
   2-oxoadipate(2-) + NAD+ + Ammonium <=> 2-aminomuconate(2-) + H2O + H+ + NADH  (cytoplasm)
   Genes: WP_001169318.1

Genes: 992081.3.652.peg, 992081.3.416.peg, AYS05_RS05345, WP_000860946.1, WP_000404491.1, AYS05_RS05195, 992081.3.682_17.peg, 992081.3.412_21.peg, AYS05_RS03280, WP_000232409.1, AYS05_RS02500, WP_001158579.1, WP_000557678.1, 992081.3.195.peg, 992081.3.748_9.peg, 992081.3.750.peg, WP_001169318.1

Subsystem: Lysine metabolism